# Cardiolipin Biosynthesis CL(22:5(7Z,10Z,13Z,16Z,19Z)/22:6(4Z,7Z,10Z,13Z,16Z,19Z)/14:0/22:5(4Z,7Z,10Z,13Z,16Z)) (SMP0287711)

Organism: Homo sapiens
Category: Metabolite Pathway / Metabolic

## Description
Cardiolipin (CL) is an important component of the inner mitochondrial membrane where it constitutes about 20% of the total lipid composition. It is essential for the optimal function of numerous enzymes that are involved in mitochondrial energy metabolism (Wikipedia). Cardiolipin biosynthesis occurs mainly in the mitochondria, but there also exists an alternative synthesis route for CDP-diacylglycerol that takes place in the endoplasmic reticulum. This second route may supplement this pathway. All membrane-localized enzymes are coloured dark green in the image. First, dihydroxyacetone phosphate (or glycerone phosphate) from glycolysis is used by the cytosolic enzyme glycerol-3-phosphate dehydrogenase [NAD(+)] to synthesize sn-glycerol 3-phosphate. Second, the mitochondrial outer membrane enzyme glycerol-3-phosphate acyltransferase esterifies an acyl-group to the sn-1 position of sn-glycerol 3-phosphate to form 1-acyl-sn-glycerol 3-phosphate (lysophosphatidic acid or LPA). Third, the enzyme 1-acyl-sn-glycerol-3-phosphate acyltransferase converts LPA into phosphatidic acid (PA or 1,2-diacyl-sn-glycerol 3-phosphate) by esterifying an acyl-group to the sn-2 position of the glycerol backbone. PA is then transferred to the inner mitochondrial membrane to continue cardiolipin synthesis. Fourth, magnesium-dependent phosphatidate cytidylyltransferase catalyzes the conversion of PA into CDP-diacylglycerol. Fifth, CDP-diacylglycerol--glycerol-3-phosphate 3-phosphatidyltransferase synthesizes phosphatidylglycerophosphate (PGP). Sixth, phosphatidylglycerophosphatase and protein-tyrosine phosphatase dephosphorylates PGP to form phosphatidylglycerol (PG). Last, cardiolipin synthase catalyzes the synthesis of cardiolipin by transferring a phosphatidyl group from a second CDP-diacylglycerol to PG. It requires a divalent metal cation cofactor.

## Reactions among these elements
1. Dihydroxyacetone phosphate + NADH => Glycerol 3-phosphate + NAD; catalyst: Glycerol-3-phosphate dehydrogenase [NAD(+)], cytoplasmic (GPD1)
2. Clupanodonoyl-CoA + Glycerol 3-phosphate => Coenzyme A + LysoPA(22:5(7Z,10Z,13Z,16Z,19Z)/0:0); catalyst: Glycerol-3-phosphate acyltransferase (GPAM)
3. LysoPA(22:5(7Z,10Z,13Z,16Z,19Z)/0:0) + Docosahexaenoyl-CoA => PA(22:5(7Z,10Z,13Z,16Z,19Z)/22:6(4Z,7Z,10Z,13Z,16Z,19Z)) + Coenzyme A; catalyst: 1-Acyl-sn-glycerol-3-phosphate acyltransferase epsilon (AGPAT5)
4. Cytidine triphosphate + PA(22:5(7Z,10Z,13Z,16Z,19Z)/22:6(4Z,7Z,10Z,13Z,16Z,19Z)) => Pyrophosphate + CDP-DG(22:5(7Z,10Z,13Z,16Z,19Z)/22:6(4Z,7Z,10Z,13Z,16Z,19Z)); catalyst: Phosphatidate cytidylyltransferase 2 (CDS2)
5. CDP-DG(22:5(7Z,10Z,13Z,16Z,19Z)/22:6(4Z,7Z,10Z,13Z,16Z,19Z)) + Glycerol 3-phosphate => PGP(22:5(7Z,10Z,13Z,16Z,19Z)/22:6(4Z,7Z,10Z,13Z,16Z,19Z)) + Cytidine monophosphate; catalyst: CDP-diacylglycerol--glycerol-3-phosphate 3-phosphatidyltransferase, mitochondrial (PGS1)

## Proteins
Glycerol-3-phosphate dehydrogenase [NAD(+)], cytoplasmic (GPD1, P21695); 1-Acyl-sn-glycerol-3-phosphate acyltransferase epsilon (AGPAT5, Q9NUQ2); Phosphatidate cytidylyltransferase 2 (CDS2, O95674); CDP-diacylglycerol--glycerol-3-phosphate 3-phosphatidyltransferase, mitochondrial (PGS1, Q32NB8); Phosphatidylglycerophosphatase and protein-tyrosine phosphatase 1 (PTPMT1, Q8WUK0); Cardiolipin synthase (CRLS1, Q9UJA2); Glycerol-3-phosphate acyltransferase

## Genes in the diagram
GPAM

## Metabolites
CDP-DG(22:5(7Z,10Z,13Z,16Z,19Z)/22:6(4Z,7Z,10Z,13Z,16Z,19Z)); Clupanodonoyl-CoA; Coenzyme A; Cytidine monophosphate; Cytidine triphosphate; Dihydroxyacetone phosphate; Docosahexaenoyl-CoA; Glycerol 3-phosphate; Hydrogen Ion; LysoPA(22:5(7Z,10Z,13Z,16Z,19Z)/0:0); NAD; NADH; PA(22:5(7Z,10Z,13Z,16Z,19Z)/22:6(4Z,7Z,10Z,13Z,16Z,19Z)); PG(16:0/16:0); PGP(22:5(7Z,10Z,13Z,16Z,19Z)/22:6(4Z,7Z,10Z,13Z,16Z,19Z)); Phosphate; Pyrophosphate; Water

## References
PMID 16678169, PMID 21173190, PMID 22409430, PMID 18238778, PMID 24549054, PMID 7772607, PMID 14702039, PMID 17974005